AGORA 1.03 Bacteroides ovatus SD CMC 3f: Unassigned
Organism: Bacteroides ovatus SD CMC 3f
4 reactions and 7 genes.

- H+ + Oxaloacetate -> CO2 + pyruvate in the cytosol. Oxaloacetate Decarboxylase (EC 1.1.1.38, 1.1.1.40, 4.1.1.3), encoded by (702443.3.peg.4112 and 702443.3.peg.4113 and 702443.3.peg.4114) or 702443.3.peg.4134 or 702443.3.peg.694.
- ATP + D-glycerate -> 3-Phospho-D-glycerate + ADP + H+ in the cytosol. ATP:(R)-Glycerate 3-Phosphotransferase Ec:2.7.1.31, encoded by 702443.3.peg.3303.
- Isocitrate + NADP+ <-> oxalatosuccinate(3-) + H+ + NADPH in the cytosol. Isocitrate:NADP+ Oxidoreductase (Decarboxylating) Ec:1.1.1.42, encoded by 702443.3.peg.5353.
- oxalatosuccinate(3-) + H+ -> 2-Oxoglutarate + CO2 in the cytosol. Oxalosuccinate:NADP+ Oxidoreductase (Decarboxylating) Ec:1.1.1.42, encoded by 702443.3.peg.5353.